Ribosome - Acetivibrio thermocellus DSM 1313
KEGG pathway ctx03010
Organism: Acetivibrio thermocellus DSM 1313 (Prokaryotes > Bacteria > Clostridia > Acetivibrio)
Genes are placed on KEGG's reference pathway by orthology. The organism may not use every step.
Class: Genetic Information Processing > Translation

[Genes]
Clo1313_R0013: 16S ribosomal RNA [K01977]
Clo1313_R0017: 16S ribosomal RNA [K01977]
Clo1313_R0025: 16S ribosomal RNA [K01977]
Clo1313_R0072: 16S ribosomal RNA [K01977]
Clo1313_R0015: 23S ribosomal RNA [K01980]
Clo1313_R0018: 23S ribosomal RNA [K01980]
Clo1313_R0027: 23S ribosomal RNA [K01980]
Clo1313_R0070: 23S ribosomal RNA [K01980]
Clo1313_R0016: 5S ribosomal RNA [K01985]
Clo1313_R0019: 5S ribosomal RNA [K01985]
Clo1313_R0028: 5S ribosomal RNA [K01985]
Clo1313_R0069: 5S ribosomal RNA [K01985]
Clo1313_1510: hydroxymethylbutenyl pyrophosphate reductase [K02945]
Clo1313_1209: ribosomal protein S2 [K02967]
Clo1313_0451: ribosomal protein S3 [K02982]
Clo1313_0473: ribosomal protein S4 [K02986]
Clo1313_0462: ribosomal protein S5 [K02988]
Clo1313_2851: ribosomal protein S6 [K02990]
Clo1313_0317: ribosomal protein S7 [K02992]
Clo1313_0459: ribosomal protein S8 [K02994]
Clo1313_2455: ribosomal protein S9 [K02996]
Clo1313_0444: ribosomal protein S10 [K02946]
Clo1313_0472: 30S ribosomal protein S11 [K02948]
Clo1313_0316: ribosomal protein S12 [K02950]
Clo1313_0471: 30S ribosomal protein S13 [K02952]
Clo1313_0458: ribosomal protein S14 [K02954]
Clo1313_1804: ribosomal protein S15 [K02956]
Clo1313_1453: ribosomal protein S16 [K02959]
Clo1313_0454: 30S ribosomal protein S17 [K02961]
Clo1313_2849: ribosomal protein S18 [K02963]
Clo1313_0449: ribosomal protein S19 [K02965]
Clo1313_1174: ribosomal protein S20 [K02968]
Clo1313_0905: ribosomal protein S21 [K02970]
Clo1313_0468: hypothetical protein [K02875]
Clo1313_0310: ribosomal protein L1 [K02863]
Clo1313_0448: ribosomal protein L2 [K02886]
Clo1313_0445: 50S ribosomal protein L3 [K02906]
Clo1313_0446: ribosomal protein L4/L1e [K02926]
Clo1313_0457: 50S ribosomal protein L5 [K02931]
Clo1313_0460: ribosomal protein L6 [K02933]
Clo1313_0315: ribosomal protein L7Ae/L30e/S12e/Gadd45 [K07590]
Clo1313_2930: ribosomal protein L9 [K02939]
Clo1313_0311: ribosomal protein L10 [K02864]
Clo1313_0309: ribosomal protein L11 [K02867]
Clo1313_0312: ribosomal protein L7/L12 [K02935]
Clo1313_2456: ribosomal protein L13 [K02871]
Clo1313_0455: ribosomal protein L14 [K02874]
Clo1313_0464: ribosomal protein L15 [K02876]
Clo1313_0452: ribosomal protein L16 [K02878]
Clo1313_0475: ribosomal protein L17 [K02879]
Clo1313_0461: ribosomal protein L18 [K02881]
Clo1313_1457: ribosomal protein L19 [K02884]
Clo1313_1034: ribosomal protein L20 [K02887]
Clo1313_2074: ribosomal protein L21 [K02888]
Clo1313_0450: ribosomal protein L22 [K02890]
Clo1313_0447: Ribosomal protein L25/L23 [K02892]
Clo1313_0456: ribosomal protein L24 [K02895]
Clo1313_0959: Ribosomal protein L25-like protein [K02897]
Clo1313_2072: ribosomal protein L27 [K02899]
Clo1313_0979: ribosomal protein L28 [K02902]
Clo1313_0453: ribosomal protein L29 [K02904]
Clo1313_0463: ribosomal protein L30 [K02907]
Clo1313_2831: ribosomal protein L31 [K02909]
Clo1313_1188: ribosomal protein L32 [K02911]
Clo1313_0306: ribosomal protein L33 [K02913]
Clo1313_3033: ribosomal protein L34 [K02914]
Clo1313_1033: ribosomal protein L35 [K02916]
Clo1313_0470: ribosomal protein L36 [K02919]
